One subsystem of Path2Models BMID000000141998, a genome-scale metabolic model of Drosophila melanogaster: 1 reaction.
The model assigns no subsystems; reactions are grouped by the KEGG pathway of their KEGG reaction, so a group may be only a fragment of its pathway. Arrows are two-way because the pipeline did not curate directions.

1. Protocatechuate:oxygen 3,4-oxidoreductase (decyclizing), EC 1.13.11.3
   2 H(+) + 3-carboxy-cis,cis-muconate(3-) <-> 3,4-dihydroxybenzoate + dioxygen  (intracellular)
   KEGG R01631

Subsystem: Polycyclic aromatic hydrocarbon degradation